One subsystem of 1340842.3 (emmamglass/PATHGENN), a genome-scale metabolic model of Campylobacter jejuni subsp. jejuni str. RM3420: 5 reactions and 5 genes.
The model file names no subsystems; reactions are grouped by the subsystem or pathway that their identifiers have in BiGG, VMH, KEGG or MetaCyc, so a group may be only a fragment of its pathway.
Gene identifiers with a prefix, such as cjn:ICDCCJ07001_366, appear to be sequence matches in KEGG and can belong to other species.

1. 5,10-methylenetetrahydromethanopterin:glycine hydroxymethyltransferase, EC 2.1.2.-, 2.1.2.1
   H4MPT + L-Serine ⇌ 5,10-Methylenetetrahydromethanopterin + H2O + Glycine  (cytosol)
   Genes: cjn:ICDCCJ07001_366

2. Formate dehydrogenase (NADP+), EC 1.17.1.10, 1.2.1.43
   NADP + Formate → NADPH + CO2  (cytosol)
   Genes: des:DSOUD_3426

3. Fructose-Bisphosphate Aldolase, Putative, EC 4.1.2.13
   Glycerone-phosphate + Glyceraldehyde3-phosphate ⇌ D-fructose-1,6-bisphosphate  (cytosol)
   Genes: cjj:CJJ81176_0625

4. Fructose-1,6-Bisphosphatase, Putative / D-Fructose-1,6-Bisphosphate 1-Phosphohydrolase, Putative / Fbpase, Putative, EC 3.1.3.11
   H2O + D-fructose-1,6-bisphosphate ⇌ Phosphate + D-fructose-6-phosphate  (cytosol)
   Genes: cjj:CJJ81176_0857

5. carbon-monoxide,water:ferredoxin oxidoreductase, EC 1.2.7.4
   CO2 + 3 H+ + Reducedferredoxin ⇌ CO + H2O + Oxidizedferredoxin  (cytosol)
   Genes: mmd:GYY_08350

Subsystem: Methane metabolism